Cardiolipin Biosynthesis CL(i-15:0/17:0/18:2(9Z,11Z)/18:2(9Z,11Z)) (SMP0317681)

Organism: Mus musculus
Category: Metabolite Pathway / Metabolic

Summary
Cardiolipin (CL) is an important component of the inner mitochondrial membrane where it constitutes about 20% of the total lipid composition. It is essential for the optimal function of numerous enzymes that are involved in mitochondrial energy metabolism (Wikipedia). Cardiolipin biosynthesis occurs mainly in the mitochondria, but there also exists an alternative synthesis route for CDP-diacylglycerol that takes place in the endoplasmic reticulum. This second route may supplement this pathway. All membrane-localized enzymes are coloured dark green in the image. First, dihydroxyacetone phosphate (or glycerone phosphate) from glycolysis is used by the cytosolic enzyme glycerol-3-phosphate dehydrogenase [NAD(+)] to synthesize sn-glycerol 3-phosphate. Second, the mitochondrial outer membrane enzyme glycerol-3-phosphate acyltransferase esterifies an acyl-group to the sn-1 position of sn-glycerol 3-phosphate to form 1-acyl-sn-glycerol 3-phosphate (lysophosphatidic acid or LPA). Third, the enzyme 1-acyl-sn-glycerol-3-phosphate acyltransferase converts LPA into phosphatidic acid (PA or 1,2-diacyl-sn-glycerol 3-phosphate) by esterifying an acyl-group to the sn-2 position of the glycerol backbone. PA is then transferred to the inner mitochondrial membrane to continue cardiolipin synthesis. Fourth, magnesium-dependent phosphatidate cytidylyltransferase catalyzes the conversion of PA into CDP-diacylglycerol. Fifth, CDP-diacylglycerol--glycerol-3-phosphate 3-phosphatidyltransferase synthesizes phosphatidylglycerophosphate (PGP). Sixth, phosphatidylglycerophosphatase and protein-tyrosine phosphatase dephosphorylates PGP to form phosphatidylglycerol (PG). Last, cardiolipin synthase catalyzes the synthesis of cardiolipin by transferring a phosphatidyl group from a second CDP-diacylglycerol to PG. It requires a divalent metal cation cofactor.

Reactions among these elements
1. Dihydroxyacetone phosphate + NADH => Glycerol 3-phosphate + NAD; catalysed by Glycerol-3-phosphate dehydrogenase [NAD(+)], cytoplasmic (Gpd1)
2. Isopentadecanoyl-CoA + Glycerol 3-phosphate => Coenzyme A + LysoPA(i-15:0/0:0); catalysed by Glycerol-3-phosphate acyltransferase

Proteins
Glycerol-3-phosphate dehydrogenase [NAD(+)], cytoplasmic (Gpd1, P13707); Glycerol-3-phosphate dehydrogenase [NAD(+)], cytoplasmic (Gpd1, Q5DTS5); 1-Acyl-sn-glycerol-3-phosphate acyltransferase epsilon (Agpat5, Q9D1E8); 1-acyl-sn-glycerol-3-phosphate acyltransferase epsilon (Agpat5, Q8CGN6); Phosphatidate cytidylyltransferase 2 (Cds2, Q99L43); Phosphatidate cytidylyltransferase 2 (Cds2, Q6NSU1); CDP-diacylglycerol--glycerol-3-phosphate 3-phosphatidyltransferase, mitochondrial (Pgs1, Q8BHF7); CDP-diacylglycerol--glycerol-3-phosphate 3-phosphatidyltransferase, mitochondrial (Pgs1, Q8R4R7); Phosphatidylglycerophosphatase and protein-tyrosine phosphatase 1 (Ptpmt1, Q66GT5); Phosphatidylglycerophosphatase and protein-tyrosine phosphatase 1 (Ptpmt1, Q9D622); Glycerol-3-phosphate acyltransferase; Cardiolipin synthase

Genes in the diagram
Gpam, Crls1

Metabolites
CDP-DG(18:2(9Z,11Z)/18:2(9Z,11Z)); Coenzyme A; Cytidine monophosphate; Cytidine triphosphate; Dihydroxyacetone phosphate; Glycerol 3-phosphate; Heptadecanoyl-CoA; Hydrogen Ion; Isopentadecanoyl-CoA; LysoPA(i-15:0/0:0); NAD; NADH; PG(16:0/16:0); Phosphate; Pyrophosphate; Water

References
PMID 3027100, PMID 3755721, PMID 3015943, PMID 1721057, PMID 16682971, PMID 16141072